Transport in an organism or community that the file does not name
Subsystem of bin39.mdl (vicru93/Community-scale-metabolic-modelling-in-AD), a genome-scale metabolic model of an organism or community that the file does not name. It holds 42 reactions and 67 genes.
The model file names no subsystems; reactions are grouped by the subsystem or pathway that their identifiers have in BiGG, VMH, KEGG or MetaCyc, so a group may be only a fragment of its pathway.

1. L-methionine R-oxide transport via ABC system
   H2O [cytosol] + ATP [cytosol] + L-methionine R-oxide [extracellular space] -> ADP [cytosol] + Phosphate [cytosol] + H+ [cytosol] + L-methionine R-oxide [cytosol]
   Genes: bin39.fa_assembly.RAST.CDS.666_mRNA and bin39.fa_assembly.RAST.CDS.1908_mRNA and bin39.fa_assembly.RAST.CDS.1908 and bin39.fa_assembly.RAST.CDS.665 and bin39.fa_assembly.RAST.CDS.665_mRNA and bin39.fa_assembly.RAST.CDS.666

2. Lead (Pb+2) ABC transporter
   H2O [cytosol] + ATP [cytosol] + Pb [cytosol] -> ADP [cytosol] + Phosphate [cytosol] + H+ [cytosol] + Pb [extracellular space]
   Genes: bin39.fa_assembly.RAST.CDS.2452 and bin39.fa_assembly.RAST.CDS.2024 and bin39.fa_assembly.RAST.CDS.2468 and bin39.fa_assembly.RAST.CDS.54 and bin39.fa_assembly.RAST.CDS.2508

3. arsenobetaine transport in via proton symport
   H+ [extracellular space] + ARSENOBETAINE [extracellular space] <-> H+ [cytosol] + ARSENOBETAINE [cytosol]
   Genes: bin39.fa_assembly.RAST.CDS.1408_mRNA and bin39.fa_assembly.RAST.CDS.1408

4. calcium transport in/out via proton antiporter, EC 2.A.19.-.-
   Ca2+ [cytosol] + H+ [extracellular space] <-> Ca2+ [extracellular space] + H+ [cytosol]
   Genes: bin39.fa_assembly.RAST.CDS.2197 and bin39.fa_assembly.RAST.CDS.2197_mRNA

5. Copper transport via ABC system
   H2O [cytosol] + ATP [cytosol] + Cu2+ [extracellular space] -> ADP [cytosol] + Phosphate [cytosol] + Cu2+ [cytosol] + H+ [cytosol]
   Genes: bin39.fa_assembly.RAST.CDS.763_mRNA and bin39.fa_assembly.RAST.CDS.2452 and bin39.fa_assembly.RAST.CDS.2024 and bin39.fa_assembly.RAST.CDS.2468 and bin39.fa_assembly.RAST.CDS.54 and bin39.fa_assembly.RAST.CDS.763 and bin39.fa_assembly.RAST.CDS.305 and bin39.fa_assembly.RAST.CDS.2508 and bin39.fa_assembly.RAST.CDS.305_mRNA

6. chromate transport out via proton antiport, EC 2.A.51.-.-
   H+ [extracellular space] + chromate [cytosol] <-> H+ [cytosol] + chromate [extracellular space]
   Genes: bin39.fa_assembly.RAST.CDS.1995_mRNA and bin39.fa_assembly.RAST.CDS.1995

7. nonpolar-amino-acid-transporting ATPase, EC 3.6.3.22
   H2O [cytosol] + ATP [cytosol] + L-Methionine [extracellular space] -> ADP [cytosol] + Phosphate [cytosol] + L-Methionine [cytosol] + H+ [cytosol]
   Genes: bin39.fa_assembly.RAST.CDS.666_mRNA and bin39.fa_assembly.RAST.CDS.1908_mRNA and bin39.fa_assembly.RAST.CDS.1909 and bin39.fa_assembly.RAST.CDS.1908 and bin39.fa_assembly.RAST.CDS.665 and bin39.fa_assembly.RAST.CDS.665_mRNA and bin39.fa_assembly.RAST.CDS.666

8. zinc transport via ABC system, EC 3.A.1.15.-, 7.2.2.s
   H2O [cytosol] + ATP [cytosol] + Zn2+ [extracellular space] -> ADP [cytosol] + Phosphate [cytosol] + Zn2+ [cytosol] + H+ [cytosol]
   Genes: bin39.fa_assembly.RAST.CDS.972 and bin39.fa_assembly.RAST.CDS.972_mRNA

9. Zn2+:proton symport
   Zn2+ [extracellular space] + H+ [extracellular space] <-> Zn2+ [cytosol] + H+ [cytosol]
   Genes: bin39.fa_assembly.RAST.CDS.17 and bin39.fa_assembly.RAST.CDS.17_mRNA

10. spermidine transport via ABC system, EC 3.6.3.31
   H2O [cytosol] + ATP [cytosol] + Spermidine [extracellular space] -> ADP [cytosol] + Phosphate [cytosol] + H+ [cytosol] + Spermidine [cytosol]
   Genes: bin39.fa_assembly.RAST.CDS.343_mRNA and bin39.fa_assembly.RAST.CDS.345 and bin39.fa_assembly.RAST.CDS.346_mRNA and bin39.fa_assembly.RAST.CDS.343 and bin39.fa_assembly.RAST.CDS.344 and bin39.fa_assembly.RAST.CDS.345_mRNA and bin39.fa_assembly.RAST.CDS.346 and bin39.fa_assembly.RAST.CDS.344_mRNA

11. Butyro-betaine ABC transport
   H2O [cytosol] + ATP [cytosol] + Butyro-betaine [extracellular space] -> ADP [cytosol] + Phosphate [cytosol] + H+ [cytosol] + Butyro-betaine [cytosol]
   Genes: bin39.fa_assembly.RAST.CDS.1462 and bin39.fa_assembly.RAST.CDS.1462_mRNA

12. Gly-Cys ABC transporters, EC 3.A.1.5.-
   H2O [cytosol] + ATP [cytosol] + Gly-Cys [extracellular space] -> ADP [cytosol] + Phosphate [cytosol] + H+ [cytosol] + Gly-Cys [cytosol]
   Genes: bin39.fa_assembly.RAST.CDS.238 and bin39.fa_assembly.RAST.CDS.236 and bin39.fa_assembly.RAST.CDS.2172 and bin39.fa_assembly.RAST.CDS.94 and bin39.fa_assembly.RAST.CDS.95 and bin39.fa_assembly.RAST.CDS.2173

13. Xanthine ion-coupled transport, EC 2.A.40.-.-
   H+ [extracellular space] + XAN [extracellular space] <-> H+ [cytosol] + XAN [cytosol]
   Genes: bin39.fa_assembly.RAST.CDS.15_mRNA and bin39.fa_assembly.RAST.CDS.15

14. riboflavin transport in via proton symport
   H+ [extracellular space] + Riboflavin [extracellular space] <-> H+ [cytosol] + Riboflavin [cytosol]
   Genes: bin39.fa_assembly.RAST.CDS.2048_mRNA and bin39.fa_assembly.RAST.CDS.2048

15. ATP phosphohydrolase (disaccharide-importing), EC 3.6.3.18
   H2O [cytosol] + ATP [cytosol] + Amylotriose [extracellular space] -> ADP [cytosol] + Phosphate [cytosol] + H+ [cytosol] + Amylotriose [cytosol]
   Genes: bin39.fa_assembly.RAST.CDS.1318_mRNA and bin39.fa_assembly.RAST.CDS.1318

16. ATP phosphohydrolase (vitamin B12-importing), EC 3.6.3.33
   H2O [cytosol] + ATP [cytosol] + Vitamin B12r [extracellular space] -> ADP [cytosol] + Phosphate [cytosol] + H+ [cytosol] + Vitamin B12r [cytosol]
   Genes: bin39.fa_assembly.RAST.CDS.1923 and bin39.fa_assembly.RAST.CDS.1923_mRNA

17. ATP phosphohydrolase (polar-amino-acid-importing), EC 3.6.3.21
   H2O [cytosol] + ATP [cytosol] + L-Aspartate [extracellular space] -> ADP [cytosol] + Phosphate [cytosol] + L-Aspartate [cytosol] + H+ [cytosol]
   Genes: bin39.fa_assembly.RAST.CDS.824_mRNA and bin39.fa_assembly.RAST.CDS.824

18. Glycine betaine transport via ABC system, EC 3.A.1.12.-
   H2O [cytosol] + ATP [cytosol] + BET [extracellular space] -> ADP [cytosol] + Phosphate [cytosol] + H+ [cytosol] + BET [cytosol]
   Genes: bin39.fa_assembly.RAST.CDS.2530_mRNA and bin39.fa_assembly.RAST.CDS.1462 and bin39.fa_assembly.RAST.CDS.1462_mRNA and bin39.fa_assembly.RAST.CDS.2530

19. Glycine betaine transport via proton symport, reversible, EC 2.A.1.6.-
   H+ [extracellular space] + BET [extracellular space] <-> H+ [cytosol] + BET [cytosol]
   Genes: bin39.fa_assembly.RAST.CDS.1408_mRNA and bin39.fa_assembly.RAST.CDS.1408

20. nonpolar-amino-acid-transporting ATPase, EC 3.6.3.22
   H2O [cytosol] + ATP [cytosol] + L-Proline [extracellular space] -> ADP [cytosol] + Phosphate [cytosol] + H+ [cytosol] + L-Proline [cytosol]
   Genes: bin39.fa_assembly.RAST.CDS.2530_mRNA and bin39.fa_assembly.RAST.CDS.2530

21. arsenobetaine transport in via ABC system
   H2O [cytosol] + ATP [cytosol] + ARSENOBETAINE [extracellular space] -> ADP [cytosol] + Phosphate [cytosol] + H+ [cytosol] + ARSENOBETAINE [cytosol]
   Genes: bin39.fa_assembly.RAST.CDS.1462 and bin39.fa_assembly.RAST.CDS.1462_mRNA

22. L-methionine S-oxide transport via ABC system
   H2O [cytosol] + ATP [cytosol] + L-Methionine S-oxide [extracellular space] -> ADP [cytosol] + Phosphate [cytosol] + H+ [cytosol] + L-Methionine S-oxide [cytosol]
   Genes: bin39.fa_assembly.RAST.CDS.666_mRNA and bin39.fa_assembly.RAST.CDS.1908_mRNA and bin39.fa_assembly.RAST.CDS.1908 and bin39.fa_assembly.RAST.CDS.665 and bin39.fa_assembly.RAST.CDS.665_mRNA and bin39.fa_assembly.RAST.CDS.666

23. D-glucose transport via PEP:Pyr PTS
   D-Glucose [extracellular space] + Phosphoenolpyruvate [cytosol] -> Pyruvate [cytosol] + D-glucose-6-phosphate [cytosol]
   Genes: bin39.fa_assembly.RAST.CDS.2041_mRNA and bin39.fa_assembly.RAST.CDS.2041

24. phosphate transport in/out via three Na+ symporter, EC 2.A.58.-.-
   Phosphate [extracellular space] + 3 Na+ [extracellular space] -> Phosphate [cytosol] + 3 Na+ [cytosol]
   Genes: bin39.fa_assembly.RAST.CDS.300_mRNA and bin39.fa_assembly.RAST.CDS.300

25. magnesium transport in/out via permease (no H+), EC 1.A.35.-.-
   Mg [cytosol] <-> Mg [extracellular space]
   Genes: bin39.fa_assembly.RAST.CDS.980_mRNA and bin39.fa_assembly.RAST.CDS.1612 and bin39.fa_assembly.RAST.CDS.980 and bin39.fa_assembly.RAST.CDS.1612_mRNA

26. nonpolar-amino-acid-transporting ATPase, EC 3.6.3.22
   H2O [cytosol] + ATP [cytosol] + L-Isoleucine [extracellular space] -> ADP [cytosol] + Phosphate [cytosol] + H+ [cytosol] + L-Isoleucine [cytosol]
   Genes: bin39.fa_assembly.RAST.CDS.1470_mRNA and bin39.fa_assembly.RAST.CDS.1470

27. Biotin ABC transporter
   H2O [cytosol] + ATP [cytosol] + BIOT [extracellular space] -> ADP [cytosol] + Phosphate [cytosol] + H+ [cytosol] + BIOT [cytosol]
   Genes: bin39.fa_assembly.RAST.CDS.2394_mRNA and bin39.fa_assembly.RAST.CDS.2394

28. Vitamin ABC transport
   H2O [cytosol] + ATP [cytosol] + Vitamin B12 [extracellular space] -> ADP [cytosol] + Phosphate [cytosol] + H+ [cytosol] + Vitamin B12 [cytosol]
   Genes: bin39.fa_assembly.RAST.CDS.1922 and bin39.fa_assembly.RAST.CDS.1923 and bin39.fa_assembly.RAST.CDS.1923_mRNA

29. nonpolar-amino-acid-transporting ATPase, EC 3.6.3.22
   H2O [cytosol] + ATP [cytosol] + L-Valine [extracellular space] -> ADP [cytosol] + Phosphate [cytosol] + H+ [cytosol] + L-Valine [cytosol]
   Genes: bin39.fa_assembly.RAST.CDS.1470_mRNA and bin39.fa_assembly.RAST.CDS.1470

30. maltohexaose transport via ABC system (periplasm)
   H2O [cytosol] + ATP [cytosol] + Maltohexaose [extracellular space] -> ADP [cytosol] + Phosphate [cytosol] + H+ [cytosol] + Maltohexaose [cytosol]
   Genes: bin39.fa_assembly.RAST.CDS.1318_mRNA and bin39.fa_assembly.RAST.CDS.1318

31. cobalt (Co+2) transport via diffusion (extracellular to periplasm)
   Co2+ [cytosol] <-> Co2+ [extracellular space]
   Genes: bin39.fa_assembly.RAST.CDS.980_mRNA and bin39.fa_assembly.RAST.CDS.1612 and bin39.fa_assembly.RAST.CDS.980 and bin39.fa_assembly.RAST.CDS.1612_mRNA

32. Tetrathionate transport in via proton symport
   H+ [extracellular space] + Tetrathionate [extracellular space] <-> H+ [cytosol] + Tetrathionate [cytosol]

33. formate transport in via proton symport
   Formate [extracellular space] + H+ [extracellular space] <-> Formate [cytosol] + H+ [cytosol]

34. ATP phosphohydrolase (ferric-ion-transporting), EC 3.6.3.30
   H2O [cytosol] + ATP [cytosol] + fe3 [extracellular space] -> ADP [cytosol] + Phosphate [cytosol] + H+ [cytosol] + fe3 [cytosol]

35. D-lactate transport via proton symport (periplasm)
   H+ [extracellular space] + D-Lactate [extracellular space] <-> H+ [cytosol] + D-Lactate [cytosol]

36. 4-Hydroxybenzoate transport via proton symport
   H+ [extracellular space] + 4-Hydroxybenzoate [extracellular space] -> 4-Hydroxybenzoate [cytosol] + H+ [cytosol]

37. AMP transport in/out via proton symport
   AMP [extracellular space] + H+ [extracellular space] -> AMP [cytosol] + H+ [cytosol]

38. Glutathione transport via proton symport
   GSH [extracellular space] + H+ [extracellular space] -> GSH [cytosol] + H+ [cytosol]

39. 4-Aminobenzoate mitochondrial transport via symport
   H+ [extracellular space] + ABEE [extracellular space] -> ABEE [cytosol] + H+ [cytosol]

40. sulfate transport via sodium symport
   Sulfate [extracellular space] + 2 Na+ [extracellular space] -> Sulfate [cytosol] + 2 Na+ [cytosol]

41. chorismate transport in/out via proton symport
   H+ [extracellular space] + Chorismate [extracellular space] -> H+ [cytosol] + Chorismate [cytosol]

42. manganese transport in via proton symport, EC 2.A.55.-.-
   Mn2+ [extracellular space] + H+ [extracellular space] -> Mn2+ [cytosol] + H+ [cytosol]

Genes: bin39.fa_assembly.RAST.CDS.666_mRNA, bin39.fa_assembly.RAST.CDS.1908_mRNA, bin39.fa_assembly.RAST.CDS.1908, bin39.fa_assembly.RAST.CDS.665, bin39.fa_assembly.RAST.CDS.665_mRNA, bin39.fa_assembly.RAST.CDS.666, bin39.fa_assembly.RAST.CDS.2452, bin39.fa_assembly.RAST.CDS.2024, bin39.fa_assembly.RAST.CDS.2468, bin39.fa_assembly.RAST.CDS.54, bin39.fa_assembly.RAST.CDS.2508, bin39.fa_assembly.RAST.CDS.1408_mRNA, bin39.fa_assembly.RAST.CDS.1408, bin39.fa_assembly.RAST.CDS.2197, bin39.fa_assembly.RAST.CDS.2197_mRNA, bin39.fa_assembly.RAST.CDS.763_mRNA, bin39.fa_assembly.RAST.CDS.763, bin39.fa_assembly.RAST.CDS.305, bin39.fa_assembly.RAST.CDS.305_mRNA, bin39.fa_assembly.RAST.CDS.1995_mRNA, bin39.fa_assembly.RAST.CDS.1995, bin39.fa_assembly.RAST.CDS.1909, bin39.fa_assembly.RAST.CDS.972, bin39.fa_assembly.RAST.CDS.972_mRNA, bin39.fa_assembly.RAST.CDS.343_mRNA, bin39.fa_assembly.RAST.CDS.345, bin39.fa_assembly.RAST.CDS.346_mRNA, bin39.fa_assembly.RAST.CDS.343, bin39.fa_assembly.RAST.CDS.344, bin39.fa_assembly.RAST.CDS.345_mRNA, bin39.fa_assembly.RAST.CDS.346, bin39.fa_assembly.RAST.CDS.344_mRNA, bin39.fa_assembly.RAST.CDS.1462, bin39.fa_assembly.RAST.CDS.1462_mRNA, bin39.fa_assembly.RAST.CDS.238, bin39.fa_assembly.RAST.CDS.236, bin39.fa_assembly.RAST.CDS.2172, bin39.fa_assembly.RAST.CDS.94, bin39.fa_assembly.RAST.CDS.95, bin39.fa_assembly.RAST.CDS.2173, bin39.fa_assembly.RAST.CDS.15_mRNA, bin39.fa_assembly.RAST.CDS.15, bin39.fa_assembly.RAST.CDS.2048_mRNA, bin39.fa_assembly.RAST.CDS.2048, bin39.fa_assembly.RAST.CDS.1318_mRNA, bin39.fa_assembly.RAST.CDS.1318, bin39.fa_assembly.RAST.CDS.1923, bin39.fa_assembly.RAST.CDS.1923_mRNA, bin39.fa_assembly.RAST.CDS.824_mRNA, bin39.fa_assembly.RAST.CDS.824, bin39.fa_assembly.RAST.CDS.2530_mRNA, bin39.fa_assembly.RAST.CDS.2530, bin39.fa_assembly.RAST.CDS.2041_mRNA, bin39.fa_assembly.RAST.CDS.2041, bin39.fa_assembly.RAST.CDS.300_mRNA, bin39.fa_assembly.RAST.CDS.300, bin39.fa_assembly.RAST.CDS.980_mRNA, bin39.fa_assembly.RAST.CDS.1612, bin39.fa_assembly.RAST.CDS.980, bin39.fa_assembly.RAST.CDS.1612_mRNA, bin39.fa_assembly.RAST.CDS.1470_mRNA, bin39.fa_assembly.RAST.CDS.1470, bin39.fa_assembly.RAST.CDS.2394_mRNA, bin39.fa_assembly.RAST.CDS.2394, bin39.fa_assembly.RAST.CDS.1922, bin39.fa_assembly.RAST.CDS.17, bin39.fa_assembly.RAST.CDS.17_mRNA